Nicotinate and nicotinamide metabolism in Gardnerella pickettii JCP8017B
Subsystem of 1261063.4 (emmamglass/bacterialvaginosis_interactions), a genome-scale metabolic model of Gardnerella pickettii JCP8017B. It holds 10 reactions and 14 genes.
The model file names no subsystems; reactions are grouped by the subsystem or pathway that their identifiers have in BiGG, VMH, KEGG or MetaCyc, so a group may be only a fragment of its pathway.
The model names genes by KEGG entries, such as gvg:HMPREF0421_20594. These are probably homologs, not this organism's own genes.

1. Rxnbwi-19.X, EC 2.7.1.23
   ATP + NAD <-> NADP + ADP + H+  (cytosol)
   Genes: gvg:HMPREF0421_20594

2. Atp:Nicotinamide-Nucleotide Adenylyltransferase, Nucleus, EC 2.7.7.1, 2.7.7.18
   Nicotinamide ribonucleotide + ATP <-> NAD + PPi  (cytosol)
   Genes: mul:MUL_3692 or gvg:HMPREF0421_20862

3. Nicotinamide ribonucleotide phosphohydrolase, EC 3.1.3.5
   H2O + Nicotinamide ribonucleotide <-> Phosphate + N-Ribosylnicotinamide  (cytosol)
   Genes: bih:BIP78_1623

4. N-ribosylnicotinamide ribohydrolase, EC 3.2.2.-, 3.2.2.1
   N-Ribosylnicotinamide + H2O -> Nicotinamide + beta-D-Ribofuranose + H+  (cytosol)
   Genes: gva:HMPREF0424_1044 or gva:HMPREF0424_0577 or bbv:HMPREF9228_1466 or gvg:HMPREF0421_21146 or gvh:HMPREF9231_1032

5. Nicotinamidase, EC 3.5.1.19, 3.5.1.4
   H2O + Nicotinamide <-> NH3 + Niacin  (cytosol)
   Genes: tep:TepRe1_1603

6. Nicotinate Phosphoribosyltransferase, EC 2.4.2.11
   PPi + Nicotinate ribonucleotide <-> PRPP + Niacin  (cytosol)
   Genes: gvh:HMPREF9231_0401 or aaxa:NCTC10138_01451

7. Nicotinamide-D-ribonucleotide amidohydrolase, EC 3.5.1.42
   H2O + Nicotinamide ribonucleotide <-> NH3 + Nicotinate ribonucleotide  (cytosol)
   Genes: gvg:HMPREF0421_20869

8. Atp:Nicotinamide-Nucleotide Adenylyltransferase, Nucleus, EC 2.7.7.1, 2.7.7.18
   ATP + Nicotinate ribonucleotide -> Deamido-NAD + PPi  (cytosol)
   Genes: mul:MUL_3692 or gvg:HMPREF0421_20862

9. Nad(+) Synthase (Glutamine-Hydrolysing), EC 6.3.5.1
   H2O + ATP + L-Glutamine + Deamido-NAD -> NAD + PPi + AMP + L-Glutamate + 2 H+  (cytosol)
   Genes: gvg:HMPREF0421_20632

10. Nicotinate D-ribonucleotide phosphohydrolase, EC 3.1.3.5
   H2O + Nicotinate ribonucleotide -> Nicotinate D-ribonucleoside + Phosphate  (cytosol)
   Genes: bih:BIP78_1623

Genes: gva:HMPREF0424_1044, gva:HMPREF0424_0577, bbv:HMPREF9228_1466, gvg:HMPREF0421_21146, gvh:HMPREF9231_1032, gvh:HMPREF9231_0401, aaxa:NCTC10138_01451, gvg:HMPREF0421_20594, mul:MUL_3692, gvg:HMPREF0421_20862, bih:BIP78_1623, tep:TepRe1_1603, gvg:HMPREF0421_20869, gvg:HMPREF0421_20632